4-coumarate degradation (anaerobic) in an organism or community that the file does not name
Subsystem of BY (cumbof/muODE), a genome-scale metabolic model of an organism or community that the file does not name. It holds 6 reactions and 2 genes.

1. 4-Coumarate:CoA ligase (AMP-forming) (rxn01182_c0), EC 6.2.1.12
   ATP + CoA + 4-Coumarate → PPi + H+ + AMP + 4-Coumaroyl-CoA  (cytosol)
   Genes: CM170637_1_1409

2. Caffeate:CoA ligase (AMP-forming) (rxn01427_c0), EC 6.2.1.12
   ATP + CoA + Caffeate → PPi + H+ + AMP + Caffeoyl-CoA  (cytosol)
   Genes: CM170637_1_1409

3. Ferulate:CoA ligase (AMP-forming) (rxn01571_c0), EC 6.2.1.34
   ATP + CoA + Ferulate → PPi + H+ + AMP + Feruloyl-CoA  (cytosol)
   Genes: CM170637_1_1409 or CM170637_1_1482

4. Sinapate:CoA ligase (AMP-forming) (rxn01590_c0), EC 6.2.1.12
   ATP + CoA + Sinapate → PPi + H+ + AMP + Sinapoyl-CoA  (cytosol)
   Genes: CM170637_1_1409

5. trans-Cinnamate:CoA ligase (AMP-forming) (rxn01613_c0), EC 6.2.1.12
   ATP + CoA + (E)-Cinnamate → PPi + H+ + AMP + Cinnamoyl-CoA  (cytosol)
   Genes: CM170637_1_1409 or CM170637_1_1482

6. 4-coumarate:CoA ligase (AMP-forming) (rxn04437_c0), EC 6.2.1.12
   ATP + CoA + 5-Hydroxyferulate → PPi + AMP + 5-Hydroxyferuloyl-CoA  (cytosol)
   Genes: CM170637_1_1409

Genes: CM170637_1_1409, CM170637_1_1482